One subsystem of Alcanivorax-pacificus (paromita98/RECONSTRUCTION-OF-GENOME-SCALE-METABOLIC-MODEL), a genome-scale metabolic model of Isoalcanivorax pacificus: 3 reactions and 4 genes.

1. Retinol:NAD+ oxidoreductase, EC 1.1.1.1
   NAD + Retinol <=> H+ + Retinal + NADH  (cytosol)

2. retinal:NAD+ oxidoreductase, EC 1.2.1.36
   H2O + Retinal + NAD <=> 2 H+ + NADH + Tretin M  (cytosol)
   Genes: NZ_CP004387_1_1556280_1557737 or NZ_CP004387_1_1605592_1607118 or NZ_CP004387_1_732242_733525 or NZ_CP004387_1_773321_771885

3. retinal:NAD+ oxidoreductase, EC 1.2.1.36
   H2O + NAD + 9-cis-Retinal <=> 2 H+ + NADH + 9-cis-Retinoic acid  (cytosol)
   Genes: NZ_CP004387_1_1556280_1557737 or NZ_CP004387_1_1605592_1607118 or NZ_CP004387_1_732242_733525 or NZ_CP004387_1_773321_771885

Genes: NZ_CP004387_1_1556280_1557737, NZ_CP004387_1_1605592_1607118, NZ_CP004387_1_732242_733525, NZ_CP004387_1_773321_771885

Subsystem: retinoate biosynthesis I